A KEGG organism pathway
Organism: Buchnera aphidicola Ak (Acyrthosiphon kondoi) (Prokaryotes > Bacteria > Enterobacteria > Buchnera)
Genes are placed on KEGG's reference pathway by orthology. The organism may not use every step.

[Reaction sequence 1]
1. L-Serine <=> O-Acetyl-L-serine. L-Serine + Acetyl-CoA <=> O-Acetyl-L-serine + CoA (R00586, EC 2.3.1.30). Catalysed by serine O-acetyltransferase: cysE (BAKON_054).
2. O-Acetyl-L-serine + Hydrogen sulfide => L-Cysteine. O-Acetyl-L-serine + Hydrogen sulfide <=> L-Cysteine + Acetate (R00897, EC 2.5.1.47). Catalysed by cysteine synthase: cysK (BAKON_066).

[Reaction sequence 2 (genes listed for only part of it)]
1. L-Aspartate => 4-Phospho-L-aspartate. ATP + L-Aspartate <=> ADP + 4-Phospho-L-aspartate (R00480, EC 2.7.2.4). Catalysed by bifunctional aspartokinase / homoserine dehydrogenase 1: thrA (BAKON_195).
2. 4-Phospho-L-aspartate => L-Aspartate 4-semialdehyde. L-Aspartate 4-semialdehyde + Orthophosphate + NADP+ <=> 4-Phospho-L-aspartate + NADPH + H+ (R02291, EC 1.2.1.11). Catalysed by aspartate-semialdehyde dehydrogenase: asd (BAKON_451).
3. L-Aspartate 4-semialdehyde <=> L-Homoserine. L-Homoserine + NAD+ <=> L-Aspartate 4-semialdehyde + NADH + H+ (R01773, EC 1.1.1.3). Catalysed by bifunctional aspartokinase / homoserine dehydrogenase 1: thrA. Alternatively: L-Homoserine + NADP+ <=> L-Aspartate 4-semialdehyde + NADPH + H+ (R01775, EC 1.1.1.3). Catalysed by bifunctional aspartokinase / homoserine dehydrogenase 1: thrA.
4. L-Homoserine <=> O-Succinyl-L-homoserine. Reaction R01777. No gene is listed for this step.
5. O-Succinyl-L-homoserine => L-Cystathionine. Reaction R03260. No gene is listed for this step.
6. From the product of step 3: L-Homoserine => O-Phospho-L-homoserine. ATP + L-Homoserine <=> ADP + O-Phospho-L-homoserine (R01771, EC 2.7.1.39). Catalysed by homoserine kinase: thrB (BAKON_194).
7. O-Phospho-L-homoserine => L-Cystathionine. Reaction R13363. No gene is listed for this step.
8. L-Cystathionine => L-Homocysteine. Reaction R01286. No gene is listed for this step.
9. L-Homocysteine => L-Methionine. 5-Methyltetrahydropteroyltri-L-glutamate + L-Homocysteine <=> Tetrahydropteroyltri-L-glutamate + L-Methionine (R04405, EC 2.1.1.14). Catalysed by 5-methyltetrahydropteroyltriglutamate--homocysteine methyltransferase: metE (BAKON_030).

[Further reactions]
* L-Methionine => S-Adenosyl-L-methionine. Orthophosphate + Diphosphate + S-Adenosyl-L-methionine <=> ATP + L-Methionine + H2O (R00177, EC 2.5.1.6). Catalysed by S-adenosylmethionine synthetase: metK (BAKON_411).
* S-Adenosyl-L-methionine => S-Adenosylmethioninamine. S-Adenosyl-L-methionine + H+ <=> S-Adenosylmethioninamine + CO2 (R00178, EC 4.1.1.50). Catalysed by S-adenosylmethionine decarboxylase: speD (BAKON_209).
* S-Adenosylmethioninamine => 5'-Methylthioadenosine. S-Adenosylmethioninamine + Putrescine <=> 5'-Methylthioadenosine + Spermidine (R01920, EC 2.5.1.16). Catalysed by spermidine synthase: speE (BAKON_210).
* 5'-Methylthioadenosine => 5-Methylthio-D-ribose. 5'-Methylthioadenosine + H2O <=> Adenine + 5-Methylthio-D-ribose (R01401, EC 3.2.2.9). Catalysed by adenosylhomocysteine nucleosidase: mtn (BAKON_211).
* S-Adenosyl-L-homocysteine => S-Ribosyl-L-homocysteine. S-Adenosyl-L-homocysteine + H2O <=> S-Ribosyl-L-homocysteine + Adenine (R00194, EC 3.2.2.9). Catalysed by adenosylhomocysteine nucleosidase: mtn.
* (S)-2-Aminobutanoate => gamma-L-Glutamyl-L-2-aminobutyrate. ATP + L-Glutamate + (S)-2-Aminobutanoate <=> ADP + Orthophosphate + gamma-L-Glutamyl-L-2-aminobutyrate (R10993, EC 6.3.2.2). Catalysed by glutamate---cysteine ligase: gshA (BAKON_410).
* gamma-L-Glutamyl-L-2-aminobutyrate => Ophthalmate. ATP + gamma-L-Glutamyl-L-2-aminobutyrate + Glycine <=> ADP + Orthophosphate + Ophthalmate (R10994, EC 6.3.2.3). Catalysed by glutathione synthase: gshB (BAKON_555).
* O-Phospho-L-serine <=> 3-Phosphonooxypyruvate. O-Phospho-L-serine + 2-Oxoglutarate <=> 3-Phosphonooxypyruvate + L-Glutamate (R04173, EC 2.6.1.52). Catalysed by phosphoserine aminotransferase: serC (BAKON_314).
* O-Phospho-L-serine => L-Cysteine. O-Phospho-L-serine + Hydrogen sulfide <=> L-Cysteine + Orthophosphate (R07274, EC 2.5.1.47). Catalysed by cysteine synthase: cysK.

Name of this pathway: Cysteine and methionine metabolism - Buchnera aphidicola Ak (Acyrthosiphon kondoi)
KEGG pathway bak00270
Class: Metabolism > Amino acid metabolism

[Modules complete in this genome]
* Cysteine biosynthesis, serine => cysteine (M00021)
